Tryptophan metabolism in an organism or community that the file does not name
Subsystem of Model Exported from COBRA Toolbox (ashi198/GSMM_internship), a genome-scale metabolic model of an organism or community that the file does not name. It holds 10 reactions and 11 genes.

1. Acetyl Coenzyme A C-Acetyltransferase (ACACT1r), EC 2.3.1.9
   2 Acetyl-CoA ⇌ Acetoacetyl-CoA + Coenzyme A  (cytoplasm)
   Genes: 1A01.fsa_assembly.RAST.CDS.4786 or 1A01.fsa_assembly.RAST.CDS.2569 or 1A01.fsa_assembly.RAST.CDS.3678 or 1A01.fsa_assembly.RAST.CDS.2569

2. anthranilate synthase (ANS), EC 4.1.3.27
   chorismate + L-glutamine → anthranilate + L-glutamate + proton + Pyruvate  (cytoplasm)
   Genes: 1A01.fsa_assembly.RAST.CDS.1993 and 1A01.fsa_assembly.RAST.CDS.1994

3. anthranilate phosphoribosyltransferase (ANPRT), EC 2.4.2.18
   anthranilate + 5-Phospho-alpha-D-ribose 1-diphosphate → Diphosphate + N-(5-Phospho-D-ribosyl)anthranilate  (cytoplasm)
   Genes: 1A01.fsa_assembly.RAST.CDS.1992

4. phosphoribosylanthranilate isomerase (PRAI), EC 5.3.1.24
   N-(5-Phospho-D-ribosyl)anthranilate ⇌ 1-(2-Carboxyphenylamino)-1-deoxy-D-ribulose 5-phosphate  (cytoplasm)
   Genes: 1A01.fsa_assembly.RAST.CDS.1991

5. indole-3-glycerol-phosphate synthase (IGPS), EC 4.1.1.48
   1-(2-Carboxyphenylamino)-1-deoxy-D-ribulose 5-phosphate + proton → C-(3-Indolyl)-glycerol 3-phosphate + Carbon dioxide + Water  (cytoplasm)
   Genes: 1A01.fsa_assembly.RAST.CDS.1991

6. tryptophan synthase (indoleglycerol phosphate) (TRPS1), EC 4.2.1.20
   C-(3-Indolyl)-glycerol 3-phosphate + L-serine → Glyceraldehyde 3-phosphate + Water + L-tryptophan  (cytoplasm)
   Genes: 1A01.fsa_assembly.RAST.CDS.1990 and 1A01.fsa_assembly.RAST.CDS.1989

7. (1S,2R)-1-C-(indol-3-yl)glycerol 3-phosphate (TRPS3r)
   C-(3-Indolyl)-glycerol 3-phosphate ⇌ Glyceraldehyde 3-phosphate + Indole  (cytoplasm)
   Genes: 1A01.fsa_assembly.RAST.CDS.1989 and 1A01.fsa_assembly.RAST.CDS.1990

8. tryptophan synthase (indole) (TRPS2), EC 4.2.1.122, 4.2.1.20
   Indole + L-serine → Water + L-tryptophan  (cytoplasm)
   Genes: 1A01.fsa_assembly.RAST.CDS.1989 and 1A01.fsa_assembly.RAST.CDS.1990

9. Tryptophanase (L-tryptophan) irreversible (TRPAS2i)
   Water + L-tryptophan → Indole + Ammonium + Pyruvate  (cytoplasm)
   Genes: 1A01.fsa_assembly.RAST.CDS.2149 or 1A01.fsa_assembly.RAST.CDS.5134

10. anthranilate synthase 2 (ANS2), EC 4.1.3.27
   chorismate + Ammonium → anthranilate + Water + proton + Pyruvate  (cytoplasm)
   Genes: 1A01.fsa_assembly.RAST.CDS.1993 and 1A01.fsa_assembly.RAST.CDS.1994

Genes: 1A01.fsa_assembly.RAST.CDS.4786, 1A01.fsa_assembly.RAST.CDS.2569, 1A01.fsa_assembly.RAST.CDS.3678, 1A01.fsa_assembly.RAST.CDS.1992, 1A01.fsa_assembly.RAST.CDS.1993, 1A01.fsa_assembly.RAST.CDS.1994, 1A01.fsa_assembly.RAST.CDS.1991, 1A01.fsa_assembly.RAST.CDS.2149, 1A01.fsa_assembly.RAST.CDS.5134, 1A01.fsa_assembly.RAST.CDS.1990, 1A01.fsa_assembly.RAST.CDS.1989